A KEGG organism pathway
Organism: Astyanax mexicanus (Mexican tetra) (Eukaryotes > Animals > Fishes > Characiformes) (part 6 of 13)
Derived from the reference map by orthology, which does not show that the pathway is active here.

## Reaction sequence 92 (genes listed for only part of it)
Step 5: From the product of step 3: Glyoxylate + L-Glutamate <=> 2-Oxoglutarate + Glycine. Glycine + 2-Oxoglutarate <=> Glyoxylate + L-Glutamate (R00372, EC 2.6.1.44). Catalysed by alanine-glyoxylate transaminase / (R)-3-amino-2-methylpropionate-pyruvate transaminase: agxt2 (103047265); alanine-glyoxylate transaminase / serine-glyoxylate transaminase / serine-pyruvate transaminase: agxta (103022584), agxtb (103036651).
- Alternative to step 5: Glyoxylate <=> Glycine. L-Alanine + Glyoxylate <=> Pyruvate + Glycine (R00369, EC 2.6.1.44). Catalysed by alanine-glyoxylate transaminase / (R)-3-amino-2-methylpropionate-pyruvate transaminase: agxt2; alanine-glyoxylate transaminase / serine-glyoxylate transaminase / serine-pyruvate transaminase: agxta, agxtb.
Step 6: Glycine <=> L-Serine. Reaction R00945 (shmt1, shmt2), as in step 1 of reaction sequence 38.
Step 7: L-Serine + Glyoxylate <=> Hydroxypyruvate + Glycine (R00588, EC 2.6.1.45). Catalysed by alanine-glyoxylate transaminase / serine-glyoxylate transaminase / serine-pyruvate transaminase: agxta, agxtb.
Step 8: Hydroxypyruvate <=> D-Glycerate. D-Glycerate + NAD+ <=> Hydroxypyruvate + NADH + H+ (R01388, EC 1.1.1.81). Catalysed by glyoxylate/hydroxypyruvate reductase: grhprb (103027682), grhpra (103046658). Alternatively: D-Glycerate + NADP+ <=> Hydroxypyruvate + NADPH + H+ (R01392, EC 1.1.1.79, 1.1.1.81). Catalysed by glyoxylate/hydroxypyruvate reductase: grhprb, grhpra.
Step 9: D-Glycerate <=> 3-Phospho-D-glycerate. Reaction R01514. No gene is listed for this step.
Step 10: From the product of step 7: Glycine <=> Ammonia. Reaction R01221 (gldc, dldh, amt, gcsha, gcshb), as in step 4 of reaction sequence 54.

## Reaction sequence 93 (genes listed for only part of it)
Step 1: GTP <=> Formamidopyrimidine nucleoside triphosphate. Reaction R00428 (gch2, gch1), as in step 1 of reaction sequence 30.
Step 2: Formamidopyrimidine nucleoside triphosphate <=> 2,5-Diaminopyrimidine nucleoside triphosphate. Reaction R05046 (gch2, gch1), as in step 2 of reaction sequence 30.
Step 3: 2,5-Diaminopyrimidine nucleoside triphosphate <=> 2,5-Diamino-6-(5'-triphosphoryl-3',4'-trihydroxy-2'-oxopentyl)-amino-4-oxopyrimidine. Reaction R05048 (gch2, gch1), as in step 3 of reaction sequence 30.
Step 4: 2,5-Diamino-6-(5'-triphosphoryl-3',4'-trihydroxy-2'-oxopentyl)-amino-4-oxopyrimidine <=> 7,8-Dihydroneopterin 3'-triphosphate. Reaction R04639 (gch2, gch1), as in step 4 of reaction sequence 30.
Step 5: 7,8-Dihydroneopterin 3'-triphosphate <=> Dihydroneopterin phosphate. Reaction R04638. No gene is listed for this step.
Step 6: Dihydroneopterin phosphate <=> 7,8-Dihydroneopterin. Reaction R04621. No gene is listed for this step.
- Alternative to steps 5-6: 7,8-Dihydroneopterin 3'-triphosphate <=> 7,8-Dihydroneopterin. 7,8-Dihydroneopterin 3'-triphosphate + 3 H2O <=> 7,8-Dihydroneopterin + 3 Orthophosphate (R04620, EC 3.1.3.1). Catalysed by alkaline phosphatase: alpi.1 (103023417), alpl (103037415), alp3 (111192490), alpi.2 (111192528).
Step 7: 7,8-Dihydroneopterin <=> 6-(Hydroxymethyl)-7,8-dihydropterin. Reaction R03504. No gene is listed for this step.
Step 8: 6-(Hydroxymethyl)-7,8-dihydropterin <=> 6-Hydroxymethyl-7,8-dihydropterin diphosphate. Reaction R03503. No gene is listed for this step.
Step 9: From the product of step 7: 6-(Hydroxymethyl)-7,8-dihydropterin <=> Dihydropteroate. Reaction R03066. No gene is listed for this step.
Step 10: From the product of step 8: 6-Hydroxymethyl-7,8-dihydropterin diphosphate <=> Dihydropteroate. Reaction R03067. No gene is listed for this step.
Step 11: Dihydropteroate <=> Dihydrofolate. ATP + Dihydropteroate + L-Glutamate <=> ADP + Orthophosphate + Dihydrofolate (R02237, EC 6.3.2.17). Catalysed by folylpolyglutamate synthase: fpgs (103044765).
Step 12: Dihydrofolate <=> Tetrahydrofolate. Tetrahydrofolate + NAD+ <=> Dihydrofolate + NADH + H+ (R00936, EC 1.5.1.3). Catalysed by dihydrofolate reductase: zgc:153031 (103042073), dhfr (111191970). Alternatively: Tetrahydrofolate + NADP+ <=> Dihydrofolate + NADPH + H+ (R00939, EC 1.5.1.3). Catalysed by dihydrofolate reductase: zgc:153031, dhfr.

## Reaction sequence 94 (genes listed for only part of it)
Step 1: L-Glutamate <=> L-Glutamyl-tRNA(Glu). tRNA(Glu) + L-Glutamate + ATP <=> L-Glutamyl-tRNA(Glu) + Diphosphate + AMP (R05578, EC 6.1.1.17). Catalysed by glutamyl-tRNA synthetase: ears2 (103041025); bifunctional glutamyl/prolyl-tRNA synthetase: eprs1 (103039312).
Step 2: L-Glutamyl-tRNA(Glu) <=> (S)-4-Amino-5-oxopentanoate. Reaction R04109. No gene is listed for this step.
Step 3: (S)-4-Amino-5-oxopentanoate <=> 5-Aminolevulinate. Reaction R02272. No gene is listed for this step.
Step 4: 5-Aminolevulinate <=> Porphobilinogen. 2 5-Aminolevulinate <=> Porphobilinogen + 2 H2O (R00036, EC 4.2.1.24). Catalysed by porphobilinogen synthase: alad (103029513).
Step 5: Porphobilinogen <=> Hydroxymethylbilane. 4 Porphobilinogen + H2O <=> Hydroxymethylbilane + 4 Ammonia (R00084, EC 2.5.1.61). Catalysed by hydroxymethylbilane synthase: hmbsa (103032521), hmbsb (103033329).
Step 6: Hydroxymethylbilane <=> Uroporphyrinogen III. Reaction R03165. No gene is listed for this step.
Step 7: Uroporphyrinogen III <=> Coproporphyrinogen III. Uroporphyrinogen III <=> Coproporphyrinogen III + 4 CO2 (R03197, EC 4.1.1.37). Catalysed by uroporphyrinogen decarboxylase: urod (103026230).
Step 8: Coproporphyrinogen III <=> Protoporphyrinogen IX. Coproporphyrinogen III + Oxygen <=> Protoporphyrinogen IX + 2 CO2 + 2 H2O (R03220, EC 1.3.3.3). Catalysed by coproporphyrinogen III oxidase: cpox (103037108).
Step 9: Protoporphyrinogen IX <=> Protoporphyrin. Protoporphyrinogen IX + 3 Oxygen <=> Protoporphyrin + 3 Hydrogen peroxide (R03222, EC 1.3.3.4). Catalysed by protoporphyrinogen/coproporphyrinogen III oxidase: ppox (125784916).
Step 10: Protoporphyrin <=> Heme. Protoporphyrin + Fe2+ <=> Heme + 2 H+ (R00310, EC 4.98.1.1). Catalysed by protoporphyrin/coproporphyrin ferrochelatase: fech (103045973).

## Reaction sequence 95 (genes listed for only part of it)
Step 1: L-Tryptophan <=> L-Formylkynurenine. Reaction R00678 (tdo2b, tdo2a, ido1), as in step 1 of reaction sequence 23.
Step 2: L-Formylkynurenine <=> L-Kynurenine. Reaction R01959 (afmid), as in step 2 of reaction sequence 23.
Step 3: L-Kynurenine <=> 3-Hydroxy-L-kynurenine. Reaction R01960 (103038724), as in step 3 of reaction sequence 23.
Step 4: 3-Hydroxy-L-kynurenine <=> 3-Hydroxyanthranilate. Reaction R02668 (kynu), as in step 4 of reaction sequence 23.
Step 5: 3-Hydroxyanthranilate <=> 2-Amino-3-carboxymuconate semialdehyde. Reaction R02665 (haao), as in step 5 of reaction sequence 23.
Step 6: 2-Amino-3-carboxymuconate semialdehyde <=> Quinolinate. Quinolinate + H2O <=> 2-Amino-3-carboxymuconate semialdehyde (R04293). Non-enzymatic.
Step 7: Quinolinate <=> Nicotinate D-ribonucleotide. Reaction R03348. No gene is listed for this step.
Step 8: Nicotinate D-ribonucleotide <=> Deamino-NAD+. ATP + Nicotinate D-ribonucleotide <=> Diphosphate + Deamino-NAD+ (R03005, EC 2.7.7.1, 2.7.7.18). Catalysed by nicotinamide mononucleotide adenylyltransferase: nmnat2 (103023112), nmnat1 (103044732), nmnat3 (103046673).
Step 9: Deamino-NAD+ <=> NAD+. ATP + Deamino-NAD+ + L-Glutamine + H2O <=> AMP + Diphosphate + NAD+ + L-Glutamate (R00257, EC 6.3.5.1). Catalysed by NAD+ synthase (glutamine-hydrolysing): nadsyn1 (103032284).

## Reaction sequence 96
Step 1: L-Glutamine <=> Carbamoyl phosphate. 2 ATP + L-Glutamine + HCO3- + H2O <=> 2 ADP + Orthophosphate + L-Glutamate + Carbamoyl phosphate (R00575, EC 6.3.5.5). Catalysed by carbamoyl-phosphate synthase / aspartate carbamoyltransferase / dihydroorotase: cad (103044710).
Step 2: Carbamoyl phosphate <=> N-Carbamoyl-L-aspartate. Carbamoyl phosphate + L-Aspartate <=> Orthophosphate + N-Carbamoyl-L-aspartate (R01397, EC 2.1.3.2). Catalysed by carbamoyl-phosphate synthase / aspartate carbamoyltransferase / dihydroorotase: cad.
Step 3: N-Carbamoyl-L-aspartate <=> (S)-Dihydroorotate. (S)-Dihydroorotate + H2O <=> N-Carbamoyl-L-aspartate (R01993, EC 3.5.2.3). Catalysed by carbamoyl-phosphate synthase / aspartate carbamoyltransferase / dihydroorotase: cad.
Step 4: (S)-Dihydroorotate <=> Orotate. (S)-Dihydroorotate + Quinone <=> Orotate + Hydroquinone (R01868, EC 1.3.5.2). Catalysed by dihydroorotate dehydrogenase: dhodh (103040150).
Step 5: Orotate + 5-Phospho-alpha-D-ribose 1-diphosphate <=> Orotidine 5'-phosphate. Orotidine 5'-phosphate + Diphosphate <=> Orotate + 5-Phospho-alpha-D-ribose 1-diphosphate (R01870, EC 2.4.2.10). Catalysed by uridine monophosphate synthetase: umps (103045389).
Step 6: Orotidine 5'-phosphate <=> UMP. Orotidine 5'-phosphate <=> UMP + CO2 (R00965, EC 4.1.1.23). Catalysed by uridine monophosphate synthetase: umps.

## Reaction sequence 97 (genes listed for only part of it)
Step 1: Propanoyl-CoA <=> Propenoyl-CoA. Electron-transferring flavoprotein + Propanoyl-CoA <=> Reduced electron-transferring flavoprotein + Propenoyl-CoA (R04432, EC 1.3.8.1). Catalysed by butyryl-CoA dehydrogenase: acads. Alternatively: Propanoyl-CoA + Oxygen <=> Propenoyl-CoA + Hydrogen peroxide (R12356, EC 1.3.3.6). Catalysed by acyl-CoA oxidase: acox1, acox3.
Step 2: Propenoyl-CoA <=> 3-Hydroxypropionyl-CoA. 3-Hydroxypropionyl-CoA <=> Propenoyl-CoA + H2O (R03045, EC 4.2.1.17). Catalysed by enoyl-CoA hydratase: echs1; enoyl-CoA hydratase / 3-hydroxyacyl-CoA dehydrogenase / 3,2-trans-enoyl-CoA isomerase: ehhadh; enoyl-CoA hydratase / long-chain 3-hydroxyacyl-CoA dehydrogenase: hadhab, hadhaa.
Step 3: 3-Hydroxypropionyl-CoA <=> 3-Hydroxypropanoate. 3-Hydroxypropanoate + CoA <=> 3-Hydroxypropionyl-CoA + H2O (R03158, EC 3.1.2.4). Catalysed by 3-hydroxyisobutyryl-CoA hydrolase: hibch (103032275).
Step 4: 3-Hydroxypropanoate <=> 3-Oxopropanoate. Reaction R01608. No gene is listed for this step.
Step 5: 3-Oxopropanoate <=> Acetyl-CoA. 3-Oxopropanoate + CoA + NAD+ <=> Acetyl-CoA + CO2 + NADH + H+ (R00705, EC 1.2.1.18, 1.2.1.27). Catalysed by malonate-semialdehyde dehydrogenase (acetylating) / methylmalonate-semialdehyde dehydrogenase: aldh6a1 (125781077). Alternatively: 3-Oxopropanoate + CoA + NADP+ <=> Acetyl-CoA + CO2 + NADPH + H+ (R00706, EC 1.2.1.18). Catalysed by malonate-semialdehyde dehydrogenase (acetylating) / methylmalonate-semialdehyde dehydrogenase: aldh6a1.

## Reaction sequence 98 (genes listed for only part of it)
Step 1: Pregnenolone <=> 17alpha-Hydroxypregnenolone. Reaction R03783 (cyp17a1, 111194069), as in step 1 of reaction sequence 27.
Step 2: 17alpha-Hydroxypregnenolone <=> 17alpha-Hydroxyprogesterone. 17alpha-Hydroxypregnenolone + NAD+ <=> 17alpha-Hydroxyprogesterone + NADH + H+ (R03327, EC 1.1.1.145, 5.3.3.1). Catalysed by 3beta-hydroxy-Delta5-steroid dehydrogenase / steroid Delta-isomerase: hsd3b1.
Step 3: 17alpha-Hydroxyprogesterone <=> 5alpha-Pregnan-17alpha-ol-3,20-dione. 5alpha-Pregnan-17alpha-ol-3,20-dione + NADP+ <=> 17alpha-Hydroxyprogesterone + NADPH + H+ (R13215, EC 1.3.1.22). Catalysed by 3-oxo-5-alpha-steroid 4-dehydrogenase 1: srd5a1.
Step 4: 5alpha-Pregnan-17alpha-ol-3,20-dione <=> 5alpha-Pregnane-3alpha,17alpha-diol-20-one. Reaction R13216 or R13217. No gene is listed for this step.
Step 5: 5alpha-Pregnane-3alpha,17alpha-diol-20-one <=> Androsterone. 5alpha-Pregnane-3alpha,17alpha-diol-20-one + [Reduced NADPH---hemoprotein reductase] + Oxygen <=> Androsterone + Acetate + [Oxidized NADPH---hemoprotein reductase] + H2O (R13218, EC 1.14.14.32). Catalysed by steroid 17alpha-monooxygenase / 17alpha-hydroxyprogesterone deacetylase: cyp17a1, 111194069.
Step 6: Androsterone <=> Androstan-3alpha,17beta-diol. Androsterone + NADPH + H+ <=> Androstan-3alpha,17beta-diol + NADP+ (R13219, EC 1.1.1.64). Catalysed by testosterone 17beta-dehydrogenase (NADP+): hsd17b3.
Step 7: Androstan-3alpha,17beta-diol <=> Dihydrotestosterone. Androstan-3alpha,17beta-diol + NAD+ <=> Dihydrotestosterone + NADH + H+ (R04330, EC 1.1.1.-). Catalysed by 11-cis-retinol dehydrogenase / 3alpha-hydroxysteroid dehydrogenase: rdh5 (103042897).

## Reaction sequence 99 (genes listed for only part of it)
Step 1: [Protein]-L-serine + UDP-N-acetyl-D-galactosamine <=> Tn antigen. UDP-N-acetyl-D-galactosamine + [Protein]-L-serine <=> UDP + Tn antigen (R05907, EC 2.4.1.41). Catalysed by polypeptide N-acetylgalactosaminyltransferase: galnt10 (103022003), galnt9 (103023100), galnt14 (103026405), galnt4 (103026965), galnt12 (103027256), 103028764, galnt1 (103031512), galnt17 (103033930), galnt11 (103034201), 103034470, galnt2 (103037219), galnt13 (103039482), galnt6 (103040473), galntl6 (103040570), galnt7 (103041790), galnt18b (103042300), galnt16 (103044537), galnt3 (103045087), 125799132.
Step 2: Tn antigen <=> Thomsen-Friedenreich antigen. UDP-D-galactose + Tn antigen <=> UDP + Thomsen-Friedenreich antigen (R05908, EC 2.4.1.122). Catalysed by glycoprotein-N-acetylgalactosamine 3-beta-galactosyltransferase: c1galt1a (103028920), c1galt1lb (103039123), c1galt1la (103043397); C1GALT1-specific chaperone 1: c1galt1c1 (103021755).
Step 3: Thomsen-Friedenreich antigen <=> (Gal)1 (GalNAc)1 (GlcNAc)1 (Ser/Thr)1. UDP-N-acetyl-D-glucosamine + Thomsen-Friedenreich antigen <=> UDP + G00025 (R05912, EC 2.4.1.102). Catalysed by beta-1,3-galactosyl-O-glycosyl-glycoprotein beta-1,6-N-acetylglucosaminyltransferase: 111189883; N-acetylglucosaminyltransferase 3, mucin type: gcnt3 (103043498); beta-1,6-N-acetylglucosaminyltransferase 4: gcnt4b.2 (103021884), gcnt4a (103033386).
Step 4: From the product of step 1: Tn antigen <=> (GalNAc)1 (GlcNAc)1 (Ser/Thr)1. Reaction R05909. No gene is listed for this step.
Step 5: (GalNAc)1 (GlcNAc)1 (Ser/Thr)1 <=> (GalNAc)1 (GlcNAc)2 (Ser/Thr)1. UDP-N-acetyl-D-glucosamine + G00028 <=> UDP + G00029 (R05915, EC 2.4.1.148). Catalysed by N-acetylglucosaminyltransferase 3, mucin type: gcnt3.
Step 6: From the product of step 1: Tn antigen <=> (GalNAc)1 (GlcNAc)1 (Ser/Thr)1. UDP-N-acetyl-D-glucosamine + Tn antigen <=> UDP + G00031 (R05910, EC 2.4.1.102). Catalysed by beta-1,3-galactosyl-O-glycosyl-glycoprotein beta-1,6-N-acetylglucosaminyltransferase: 111189883.

## Reaction sequence 100 (genes listed for only part of it)
Step 1: L-Glutamyl-tRNA(Glu) <=> (S)-4-Amino-5-oxopentanoate. Reaction R04109. No gene is listed for this step.
Step 2: (S)-4-Amino-5-oxopentanoate <=> 5-Aminolevulinate. Reaction R02272. No gene is listed for this step.
Step 3: 5-Aminolevulinate <=> Porphobilinogen. Reaction R00036 (alad), as in step 4 of reaction sequence 94.
Step 4: Porphobilinogen <=> Hydroxymethylbilane. Reaction R00084 (hmbsa, hmbsb), as in step 5 of reaction sequence 94.
Step 5: Hydroxymethylbilane <=> Uroporphyrinogen III. Reaction R03165. No gene is listed for this step.
Step 6: Uroporphyrinogen III <=> Coproporphyrinogen III. Reaction R03197 (urod), as in step 7 of reaction sequence 94.
Step 7: Coproporphyrinogen III <=> Coproporphyrin III. Coproporphyrinogen III + 3 Oxygen <=> Coproporphyrin III + 3 Hydrogen peroxide (R04178, EC 1.3.3.15). Catalysed by protoporphyrinogen/coproporphyrinogen III oxidase: ppox.
Step 8: Coproporphyrin III <=> Fe-coproporphyrin III. Fe-coproporphyrin III + 2 H+ <=> Coproporphyrin III + Fe2+ (R11329, EC 4.99.1.9). Catalysed by protoporphyrin/coproporphyrin ferrochelatase: fech.
Step 9: Fe-coproporphyrin III <=> Heme. Reaction R11522. No gene is listed for this step.

## Reaction sequence 101 (genes listed for only part of it)
Step 1: L-Aspartate <=> Iminoaspartate. L-Aspartate + NAD+ <=> Iminoaspartate + NADH + H+ (R07410, EC 1.4.1.21). Catalysed by aspartate dehydrogenase: aspdh (103022704). Alternatively: L-Aspartate + NADP+ <=> Iminoaspartate + NADPH + H+ (R07407, EC 1.4.1.21). Catalysed by aspartate dehydrogenase: aspdh.
Step 2: Iminoaspartate <=> Quinolinate. Reaction R04292. No gene is listed for this step.
Step 3: Quinolinate <=> Nicotinate D-ribonucleotide. Reaction R03348. No gene is listed for this step.
Step 4: Nicotinate D-ribonucleotide <=> Deamino-NAD+. Reaction R03005 (nmnat2, nmnat1, nmnat3), as in step 8 of reaction sequence 95.
Step 5: Deamino-NAD+ <=> NAD+. Reaction R00257 (nadsyn1), as in step 9 of reaction sequence 95.

## Reaction sequence 102
Step 1: Octanoyl-[acp] <=> [Lipoyl-carrier protein E2]-N6-octanoyl-L-lysine. Octanoyl-[acp] + Lipoyl-carrier protein E2 <=> [Lipoyl-carrier protein E2]-N6-octanoyl-L-lysine + Acyl-carrier protein (R12427, EC 2.3.1.181). Catalysed by lipoyltransferase 1: lipt1.
Step 2: [Lipoyl-carrier protein E2]-N6-octanoyl-L-lysine <=> Enzyme N6-(dihydrolipoyl)lysine. [Lipoyl-carrier protein E2]-N6-octanoyl-L-lysine + [Fe-S] cluster scaffold protein carrying a [4Fe-4S]2+ cluster + 2 S-Adenosyl-L-methionine + 2 Reduced [2Fe-2S] ferredoxin + 8 H+ <=> Enzyme N6-(dihydrolipoyl)lysine + [Fe-S] cluster scaffold protein + 2 Hydrogen sulfide + 4 Fe2+ + 2 L-Methionine + 2 5'-Deoxyadenosine + 2 Oxidized [2Fe-2S] ferredoxin (R12423, EC 2.8.1.8). Catalysed by lipoyl synthase: lias.
Step 3: From the substrate of step 1: Octanoyl-[acp] <=> [Glycine cleavage system H]-N6-octanoyl-L-lysine. Reaction R12428 (lipt2), as in step 1 of reaction sequence 79.
Step 4: [Glycine cleavage system H]-N6-octanoyl-L-lysine <=> Dihydrolipoylprotein. Reaction R12424 (lias), as in step 2 of reaction sequence 79.

## Reaction sequence 103 (genes listed for only part of it)
Step 1: Betaine <=> N,N-Dimethylglycine. Reaction R13016. No gene is listed for this step.
Step 2: N,N-Dimethylglycine <=> Sarcosine. Reaction R01565 (dmgdh), as in step 2 of reaction sequence 80.
Step 3: Sarcosine <=> Glycine. Sarcosine + H2O + Oxygen <=> Glycine + Formaldehyde + Hydrogen peroxide (R00610, EC 1.5.3.1). Catalysed by sarcosine oxidase / L-pipecolate oxidase: 103026319.
Step 4: Glycine <=> L-Serine. Reaction R00945 (shmt1, shmt2), as in step 1 of reaction sequence 38.
Step 5: L-Serine <=> Pyruvate. L-Serine <=> Pyruvate + Ammonia (R00220, EC 4.3.1.17, 4.3.1.19). Catalysed by threonine dehydratase: 103045242; L-serine/L-threonine ammonia-lyase: sdsl (103039254).

## Reaction sequence 104 (genes listed for only part of it)
Step 1: Progesterone <=> 11-Deoxycorticosterone. Progesterone + [Reduced NADPH---hemoprotein reductase] + Oxygen <=> 11-Deoxycorticosterone + [Oxidized NADPH---hemoprotein reductase] + H2O (R02213, EC 1.14.14.16). Catalysed by steroid 21-monooxygenase: cyp21a2.
Step 2: 11-Deoxycorticosterone <=> Corticosterone. 11-Deoxycorticosterone + 2 Reduced ferredoxin + Oxygen + 2 H+ <=> Corticosterone + 2 Oxidized ferredoxin + H2O (R03851, EC 1.14.15.4). Catalysed by steroid 11beta-monooxygenase: 103026652.
Step 3: Corticosterone <=> 18-Hydroxycorticosterone. Reaction R03262. No gene is listed for this step.
Step 4: 18-Hydroxycorticosterone <=> Aldosterone. Reaction R03263. No gene is listed for this step.

## Reaction sequence 105 (genes listed for only part of it)
Step 1: Lactosylceramide <=> GM3. Reaction R05937. No gene is listed for this step.
Step 2: GM3 <=> GD3. CMP-N-acetylneuraminate + GM3 <=> CMP + GD3 (R05940, EC 2.4.3.8). Catalysed by alpha-N-acetylneuraminate alpha-2,8-sialyltransferase (sialyltransferase 8A): st8sia1 (103035159).
Step 3: GD3 <=> GT3. CMP-N-acetylneuraminate + GD3 <=> CMP + GT3 (R05947, EC 2.4.3.8). Catalysed by alpha-N-acetyl-neuraminate alpha-2,8-sialyltransferase (sialyltransferase 8E): st8sia5 (103038081); alpha-N-acetylneuraminate alpha-2,8-sialyltransferase (sialyltransferase 8A): st8sia1.

## Reaction sequence 106 (genes listed for only part of it)
Step 1: Phosphatidate <=> CDP-diacylglycerol. CTP + Phosphatidate <=> Diphosphate + CDP-diacylglycerol (R01799, EC 2.7.7.41). Catalysed by phosphatidate cytidylyltransferase: cds1 (103029818), cds2 (103035110).
Step 2: CDP-diacylglycerol <=> Phosphatidylserine. Reaction R01800. No gene is listed for this step.
Step 3: Phosphatidylserine <=> Phosphatidylethanolamine. Phosphatidylserine <=> Phosphatidylethanolamine + CO2 (R02055, EC 4.1.1.65). Catalysed by phosphatidylserine decarboxylase: pisd (103026435).

## Reaction sequence 107 (genes listed for only part of it)
Step 1: myo-Inositol <=> D-Glucuronate. myo-Inositol + Oxygen <=> D-Glucuronate + H2O (R01184, EC 1.13.99.1). Catalysed by inositol oxygenase: miox (103025371).
Step 2: D-Glucuronate <=> D-Glucuronate 1-phosphate. ATP + D-Glucuronate <=> ADP + D-Glucuronate 1-phosphate (R01476, EC 2.7.1.43). Catalysed by glucuronokinase: gkup (103033739).
Step 3: D-Glucuronate 1-phosphate <=> UDP-glucuronate. Reaction R01381. No gene is listed for this step.

## Further reactions
- Obtusifoliol <=> 4alpha-Methyl-5alpha-ergosta-8,14,24(28)-trien-3beta-ol. Obtusifoliol + 3 [Reduced NADPH---hemoprotein reductase] + 3 Oxygen <=> 4alpha-Methyl-5alpha-ergosta-8,14,24(28)-trien-3beta-ol + Formate + 3 [Oxidized NADPH---hemoprotein reductase] + 4 H2O (R05731, EC 1.14.14.154). Catalysed by sterol 14alpha-demethylase: cyp51a1.
- 4alpha-Methyl-5alpha-ergosta-8,14,24(28)-trien-3beta-ol <=> 4alpha-Methylfecosterol. 4alpha-Methyl-5alpha-ergosta-8,14,24(28)-trien-3beta-ol + NADPH + H+ <=> 4alpha-Methylfecosterol + NADP+ (R07483, EC 1.3.1.70). Catalysed by Delta14-sterol reductase: tm7sf2.
- 4alpha-Methylfecosterol <=> 24-Methylenelophenol (R07484, EC 5.3.3.5). Catalysed by cholestenol Delta-isomerase: 103033067.
- Delta7-Avenasterol <=> 5-Dehydroavenasterol. Delta7-Avenasterol + 2 Ferrocytochrome b5 + Oxygen + 2 H+ <=> 5-Dehydroavenasterol + 2 Ferricytochrome b5 + 2 H2O (R07486, EC 1.14.19.20). Catalysed by Delta7-sterol 5-desaturase: sc5d.
- 5-Dehydroavenasterol <=> Isofucosterol (R07487, EC 1.3.1.21). Catalysed by 7-dehydrocholesterol reductase: dhcr7.
- Isofucosterol <=> beta-Sitosterol. Isofucosterol + NADPH + H+ <=> beta-Sitosterol + NADP+ (R07488, EC 1.3.1.-). Catalysed by Delta24-sterol reductase: dhcr24.
- Episterol <=> 5-Dehydroepisterol. Episterol + 2 Ferrocytochrome b5 + Oxygen + 2 H+ <=> 5-Dehydroepisterol + 2 Ferricytochrome b5 + 2 H2O (R07491, EC 1.14.19.20). Catalysed by Delta7-sterol 5-desaturase: sc5d.
- 5-Dehydroepisterol <=> 24-Methylenecholesterol (R07492, EC 1.3.1.21). Catalysed by 7-dehydrocholesterol reductase: dhcr7.
- 24-Methylenecholesterol <=> Campesterol. 24-Methylenecholesterol + NADPH + H+ <=> Campesterol + NADP+ (R07493, EC 1.3.1.-). Catalysed by Delta24-sterol reductase: dhcr24.
- (3S)-Citramalyl-CoA <=> Acetyl-CoA + Pyruvate (R00237, EC 4.1.3.25). Catalysed by (S)-citramalyl-CoA lyase: clybl (103046264).
- OPC8-CoA <=> trans-2-Enoyl-OPC8-CoA. OPC8-CoA + FAD <=> trans-2-Enoyl-OPC8-CoA + FADH2 (R07888, EC 1.3.3.6). Catalysed by acyl-CoA oxidase: acox1, acox3.
- 3-Oxo-OPC8-CoA <=> OPC6-CoA. OPC6-CoA + Acetyl-CoA <=> CoA + 3-Oxo-OPC8-CoA (R07891, EC 2.3.1.16). Catalysed by acetyl-CoA acyltransferase 1: acaa1.
- OPC6-CoA <=> trans-2-Enoyl-OPC6-CoA. OPC6-CoA + FAD <=> trans-2-Enoyl-OPC6-CoA + FADH2 (R07892, EC 1.3.3.6). Catalysed by acyl-CoA oxidase: acox1, acox3.
- 3-Oxo-OPC6-CoA <=> OPC4-CoA. OPC4-CoA + Acetyl-CoA <=> CoA + 3-Oxo-OPC6-CoA (R07895, EC 2.3.1.16). Catalysed by acetyl-CoA acyltransferase 1: acaa1.
- OPC4-CoA <=> trans-2-Enoyl-OPC4-CoA. OPC4-CoA + FAD <=> trans-2-Enoyl-OPC4-CoA + FADH2 (R07896, EC 1.3.3.6). Catalysed by acyl-CoA oxidase: acox1, acox3.
- 3-Oxo-OPC4-CoA <=> (+)-7-Isojasmonic acid CoA. (+)-7-Isojasmonic acid CoA + Acetyl-CoA <=> CoA + 3-Oxo-OPC4-CoA (R07899, EC 2.3.1.16). Catalysed by acetyl-CoA acyltransferase 1: acaa1.
- Pyruvate <=> Oxaloacetate. ATP + Pyruvate + HCO3- <=> ADP + Orthophosphate + Oxaloacetate (R00344, EC 6.4.1.1). Catalysed by pyruvate carboxylase: pcxa (103022961), pcxb (103039377).
- Citrate <=> Acetyl-CoA. ATP + Citrate + CoA <=> ADP + Orthophosphate + Acetyl-CoA + Oxaloacetate (R00352, EC 2.3.3.8). Catalysed by ATP citrate (pro-S)-lyase: 103023371, aclya (103042216).
- (2S)-Ethylmalonyl-CoA <=> (2R)-Ethylmalonyl-CoA (R09979, EC 5.1.99.1). Catalysed by methylmalonyl-CoA/ethylmalonyl-CoA epimerase: mcee.
- 2-Oxoglutarate <=> L-Glutamate. L-Glutamate + NADP+ + H2O <=> 2-Oxoglutarate + Ammonia + NADPH + H+ (R00248, EC 1.4.1.3). Catalysed by glutamate dehydrogenase (NAD(P)+): glud1b (103025665), glud1a (103026661).
- D-Erythrose 4-phosphate + Glycerone phosphate <=> Sedoheptulose 1,7-bisphosphate. Sedoheptulose 1,7-bisphosphate <=> Glycerone phosphate + D-Erythrose 4-phosphate (R01829, EC 4.1.2.13). Catalysed by fructose-bisphosphate aldolase, class I: aldoab, aldoca, aldob, aldocb.
- 3-Methyl-2-oxobutanoic acid <=> L-Valine. L-Valine + 2-Oxoglutarate <=> 3-Methyl-2-oxobutanoic acid + L-Glutamate (R01214, EC 2.6.1.42). Catalysed by branched-chain amino acid aminotransferase: bcat1, bcat2.
- (S)-3-Methyl-2-oxopentanoic acid <=> L-Isoleucine. L-Isoleucine + 2-Oxoglutarate <=> (S)-3-Methyl-2-oxopentanoic acid + L-Glutamate (R02199, EC 2.6.1.42). Catalysed by branched-chain amino acid aminotransferase: bcat1, bcat2.
- D-Glycerate <=> 2-Phospho-D-glycerate. D-Glycerate + ATP <=> 2-Phospho-D-glycerate + ADP (R08572, EC 2.7.1.165). Catalysed by glycerate 2-kinase: glyctk (103036018).
- Malonyl-[acp] methyl ester <=> 3-Ketoglutaryl-[acp] methyl ester. Malonyl-[acp] methyl ester + Malonyl-[acyl-carrier protein] <=> 3-Ketoglutaryl-[acp] methyl ester + CO2 + Acyl-carrier protein (R10115, EC 2.3.1.179). Catalysed by 3-oxoacyl-[acyl-carrier-protein] synthase II: oxsm.
- Glutaryl-[acp] methyl ester <=> 3-Ketopimeloyl-[acp] methyl ester. Glutaryl-[acp] methyl ester + Malonyl-[acyl-carrier protein] <=> 3-Ketopimeloyl-[acp] methyl ester + CO2 + Acyl-carrier protein (R10119, EC 2.3.1.179). Catalysed by 3-oxoacyl-[acyl-carrier-protein] synthase II: oxsm.
- alpha-D-Sedoheptulopyranose 7-phosphate <=> 2-epi-5-epi-Valiolone. alpha-D-Sedoheptulopyranose 7-phosphate <=> 2-epi-5-epi-Valiolone + Orthophosphate (R10937, EC 4.2.3.152). Catalysed by 2-epi-5-epi-valiolone synthase: eevs (103021483).
- Dodecanoyl-[acyl-carrier protein] <=> Dodecanoic acid. Dodecanoyl-[acyl-carrier protein] + H2O <=> Acyl-carrier protein + Dodecanoic acid (R04014, EC 3.1.2.21). Catalysed by medium-chain acyl-[acyl-carrier-protein] hydrolase: olah (103035172).
- Uridine <=> alpha-D-Ribose 1-phosphate. Uridine + Orthophosphate <=> Uracil + alpha-D-Ribose 1-phosphate (R01876, EC 2.4.2.3). Catalysed by uridine phosphorylase: upp2 (103025624), upp1 (103041301).
- Riboflavin <=> FMN. ATP + Riboflavin <=> ADP + FMN (R00549, EC 2.7.1.26). Catalysed by riboflavin kinase: rfk (103026274).
- FMN <=> FAD. ATP + FMN <=> Diphosphate + FAD (R00161, EC 2.7.7.2). Catalysed by FAD synthetase: flad1 (103047008).
- 5-Methoxy-2-methyl-3-(all-trans-polyprenyl)benzene-1,4-diol <=> 3-Demethylubiquinol. 5-Methoxy-2-methyl-3-(all-trans-polyprenyl)benzene-1,4-diol + Reduced acceptor + Oxygen <=> 3-Demethylubiquinol + Acceptor + H2O (R12067, EC 1.14.99.60). Catalysed by 3-demethoxyubiquinol 3-hydroxylase: coq7.
- L-Cystathionine <=> L-Homocysteine. L-Cystathionine + H2O <=> L-Homocysteine + Ammonia + Pyruvate (R01286, EC 4.4.1.13). Catalysed by kynurenine---oxoglutarate transaminase / cysteine-S-conjugate beta-lyase / glutamine---phenylpyruvate transaminase: kyat3 (103027162), kyat1 (103046817).
- L-Homocysteine <=> L-Methionine. 5-Methyltetrahydrofolate + L-Homocysteine <=> Tetrahydrofolate + L-Methionine (R00946, EC 2.1.1.13). Catalysed by 5-methyltetrahydrofolate--homocysteine methyltransferase: mtr (103024936).
- Cob(II)yrinate a,c diamide <=> Adenosyl cobyrinate a,c diamide. 2 ATP + 2 Cob(II)yrinate a,c diamide + [Reduced NADPH---hemoprotein reductase] <=> 2 Triphosphate + 2 Adenosyl cobyrinate a,c diamide + [Oxidized NADPH---hemoprotein reductase] (R12184, EC 2.5.1.17). Catalysed by cob(I)alamin adenosyltransferase: mmab (103042202).
- 5-Carboxy-2-pentenoyl-CoA <=> (3S)-3-Hydroxyadipyl-CoA. 5-Carboxy-2-pentenoyl-CoA + H2O <=> (3S)-3-Hydroxyadipyl-CoA (R06942, EC 4.2.1.17). Catalysed by enoyl-CoA hydratase: echs1; enoyl-CoA hydratase / 3-hydroxyacyl-CoA dehydrogenase / 3,2-trans-enoyl-CoA isomerase: ehhadh; enoyl-CoA hydratase / long-chain 3-hydroxyacyl-CoA dehydrogenase: hadhab, hadhaa.
- (3S)-3-Hydroxyadipyl-CoA <=> 3-Oxoadipyl-CoA. (3S)-3-Hydroxyadipyl-CoA + NAD+ <=> 3-Oxoadipyl-CoA + NADH + H+ (R06941, EC 1.1.1.35). Catalysed by 3-hydroxyacyl-CoA dehydrogenase: hadh; enoyl-CoA hydratase / 3-hydroxyacyl-CoA dehydrogenase / 3,2-trans-enoyl-CoA isomerase: ehhadh.
- D-Fructose 6-phosphate <=> D-Mannose 6-phosphate. D-Mannose 6-phosphate <=> D-Fructose 6-phosphate (R00772, EC 5.3.1.8). Catalysed by mannose-6-phosphate isomerase: mpi (103046304).
- L-Galactose <=> L-Galactono-1,4-lactone. L-Galactose + NAD+ <=> L-Galactono-1,4-lactone + NADH + H+ (R07675, EC 1.1.1.122). Catalysed by D-threo-aldose 1-dehydrogenase: hsd17b14 (103039867).
- Oxaloacetate <=> L-Aspartate. L-Aspartate + 2-Oxoglutarate <=> Oxaloacetate + L-Glutamate (R00355, EC 2.6.1.1). Catalysed by aspartate aminotransferase, cytoplasmic: got1, got1l1; aspartate aminotransferase, mitochondrial: got2a.
- Pyruvate <=> L-Alanine. L-Alanine + 2-Oxoglutarate <=> Pyruvate + L-Glutamate (R00258, EC 2.6.1.2). Catalysed by alanine transaminase: gptl (103037005), si:ch211-217a12.1 (103041725), gpt2 (103044245), 103047721, gpt (111194474).
- Glycine <=> 5-Aminolevulinate. Succinyl-CoA + Glycine <=> 5-Aminolevulinate + CoA + CO2 (R00830, EC 2.3.1.37). Catalysed by 5-aminolevulinate synthase: alas1 (103038356), alas2 (125806067).
- L-Glutamate <=> N-Acetyl-L-glutamate. Acetyl-CoA + L-Glutamate <=> CoA + N-Acetyl-L-glutamate (R00259, EC 2.3.1.1). Catalysed by N-acetylglutamate synthase: nags (103022484).
- 7,8-Dihydroneopterin 3'-triphosphate <=> 6-Carboxy-5,6,7,8-tetrahydropterin. 7,8-Dihydroneopterin 3'-triphosphate + H2O <=> 6-Carboxy-5,6,7,8-tetrahydropterin + Acetaldehyde + Triphosphate (R09959, EC 4.1.2.50). Catalysed by 6-pyruvoyltetrahydropterin/6-carboxytetrahydropterin synthase: pts.
- Acetate <=> Acetyl-CoA. ATP + Acetate + CoA <=> AMP + Diphosphate + Acetyl-CoA (R00235, EC 6.2.1.1). Catalysed by acetyl-CoA synthetase: acss1 (103025796), acss2 (103041660), acss2l (107197877).
- L-Gulonate <=> L-Gulono-1,4-lactone. L-Gulono-1,4-lactone + H2O <=> L-Gulonate (R02933, EC 3.1.1.17). Catalysed by gluconolactonase: rgn (103028139).
- 2-Oxo-3-hydroxy-4-phosphobutanoate <=> O-Phospho-4-hydroxy-L-threonine. O-Phospho-4-hydroxy-L-threonine + 2-Oxoglutarate <=> 2-Oxo-3-hydroxy-4-phosphobutanoate + L-Glutamate (R05085, EC 2.6.1.52). Catalysed by phosphoserine aminotransferase: psat1.
- Pyridoxine phosphate <=> Pyridoxal phosphate. Pyridoxine phosphate + Oxygen <=> Hydrogen peroxide + Pyridoxal phosphate (R00278, EC 1.4.3.5). Catalysed by pyridoxamine 5'-phosphate oxidase: pnpo (103043880).
- Thiamin monophosphate <=> Thiamine. Thiamin monophosphate + H2O <=> Thiamine + Orthophosphate (R02135, EC 3.1.3.1, 3.1.3.2). Catalysed by alkaline phosphatase: alpi.1, alpl, alp3, alpi.2; low molecular weight phosphotyrosine protein phosphatase: acp1 (103041727).
- Thiamine <=> Thiamin diphosphate. ATP + Thiamine <=> AMP + Thiamin diphosphate (R00619, EC 2.7.6.2). Catalysed by thiamine pyrophosphokinase: tpk1 (103037524).
- L-Tryptophan <=> Tryptamine. L-Tryptophan <=> Tryptamine + CO2 (R00685, EC 4.1.1.105, 4.1.1.28). Catalysed by aromatic-L-amino-acid/L-tryptophan decarboxylase: ddc.

Name of this pathway: Metabolic pathways - Astyanax mexicanus (Mexican tetra)
KEGG pathway amex01100
